iGC535_HCO3High (cristalzucsd/Nitrosomonaseuropaea): Oxidative Phosphorylation
Organism: an organism or community that the file does not name
11 reactions and 33 genes.
The model file names no subsystems; reactions are grouped by the subsystem or pathway that their identifiers have in BiGG, VMH, KEGG or MetaCyc, so a group may be only a fragment of its pathway.

1. Thioredoxin reductase (NADPH), EC 1.6.4.5, 1.8.1.9
   H+ + NADPH + Oxidized thioredoxin → NADP+ + Reduced thioredoxin  (cytosol)
   Genes: ALW85_RS10040

2. ATP synthase (four protons for one ATP) (periplasm), EC 3.6.3.14
   ADP [cytosol] + 4 H+ [periplasm] + Phosphate [cytosol] ⇌ ATP [cytosol] + H2O [cytosol] + 3 H+ [cytosol]
   Genes: ALW85_RS01040 and ALW85_RS01045 and ALW85_RS01050 and ALW85_RS01055 and ALW85_RS01060 and ALW85_RS01065 and ALW85_RS01070 and ALW85_RS01075

3. Glucose dehydrogenase (ubiquinone-8 as acceptor) (periplasm)
   D-Glucose [periplasm] + H2O [periplasm] + Ubiquinone-8 [cytosol] → D-Gluconate [periplasm] + H+ [periplasm] + Ubiquinol-8 [cytosol]
   Genes: ALW85_RS10395

4. NADH dehydrogenase (demethylmenaquinone-8 & 3 protons) (periplasm), EC 1.6.5.3
   2-Demethylmenaquinone 8 [cytosol] + 4 H+ [cytosol] + NADH [cytosol] → 2-Demethylmenaquinol 8 [cytosol] + 3 H+ [periplasm] + NAD+ [cytosol]
   Genes: ALW85_RS09185 and ALW85_RS09190 and ALW85_RS09195 and ALW85_RS09200 and ALW85_RS09205 and ALW85_RS09210 and ALW85_RS09215 and ALW85_RS09220 and ALW85_RS09225 and ALW85_RS09230 and ALW85_RS09235 and ALW85_RS09240 and ALW85_RS09245 and ALW85_RS09250

5. NAD(P) transhydrogenase (periplasm), EC 1.6.1.1
   2 H+ [periplasm] + NADH [cytosol] + NADP+ [cytosol] → 2 H+ [cytosol] + NAD+ [cytosol] + NADPH [cytosol]
   Genes: ALW85_RS04505 and ALW85_RS04500

6. NAD transhydrogenase, EC 1.6.1.1, 1.6.1.2, 1.6.1.3
   NAD+ + NADPH → NADH + NADP+  (cytosol)
   Genes: ALW85_RS04495 and ALW85_RS04500 and ALW85_RS04505

7. NADH dehydrogenase (ubiquinone-8 & 3 protons) (periplasm), EC 1.6.5.3
   4 H+ [cytosol] + NADH [cytosol] + Ubiquinone-8 [cytosol] ⇌ 3 H+ [periplasm] + NAD+ [cytosol] + Ubiquinol-8 [cytosol]
   Genes: ALW85_RS09225 and ALW85_RS09240 and ALW85_RS09190 and ALW85_RS09230 and ALW85_RS09185 and ALW85_RS09205 and ALW85_RS09245 and ALW85_RS09210 and ALW85_RS09250 and ALW85_RS09200 and ALW85_RS09215 and ALW85_RS09195

8. NADH dehydrogenase (menaquinone-8 & 3 protons) (periplasm), EC 1.6.5.3
   4 H+ [cytosol] + Menaquinone 8 [cytosol] + NADH [cytosol] → 3 H+ [periplasm] + Menaquinol 8 [cytosol] + NAD+ [cytosol]
   Genes: ALW85_RS09185 and ALW85_RS09190 and ALW85_RS09195 and ALW85_RS09200 and ALW85_RS09205 and ALW85_RS09210 and ALW85_RS09215 and ALW85_RS09220 and ALW85_RS09225 and ALW85_RS09230 and ALW85_RS09235 and ALW85_RS09240 and ALW85_RS09245 and ALW85_RS09250

9. Cytochrome oxidase bd (menaquinol-8: 2 protons) (periplasm)
   2 H+ [cytosol] + Menaquinol 8 [cytosol] + 0.5 O2 [cytosol] → H2O [cytosol] + 2 H+ [periplasm] + Menaquinone 8 [cytosol]
   Genes: ALW85_RS01985 and ALW85_RS00830

10. Succinate dehydrogenase (irreversible)
   Ubiquinone-8 + Succinate → Fumarate + Ubiquinol-8  (cytosol)
   Genes: ALW85_RS05445 and ALW85_RS05450 and ALW85_RS05455 and ALW85_RS12360

11. Fumarate reductase
   Fumarate + Ubiquinol-8 → Ubiquinone-8 + Succinate  (cytosol)
   Genes: ALW85_RS05445 and ALW85_RS05450 and ALW85_RS05455 and ALW85_RS12360